# Nitrogen cycle - Streptomyces leeuwenhoekii
KEGG pathway sle01310
Organism: Streptomyces leeuwenhoekii (Prokaryotes > Bacteria > Actinomycetota > Streptomyces)
Projected from a reference pathway through KEGG orthologs, so not all of it need apply to this organism.
Class: Pathway map

[Dissimilatory nitrate reduction, nitrate => ammonia (module M00530, complete in this genome)]
(1) Nitrate => Nitrite. Nitrite + Acceptor + H2O <=> Nitrate + Reduced acceptor (R00798, EC 1.7.99.-). Catalysed by assimilatory nitrate reductase electron transfer subunit: sle_47310; nitrate reductase / nitrite oxidoreductase, alpha subunit: sle_12430; nitrate reductase / nitrite oxidoreductase, beta subunit: sle_12440; assimilatory nitrate reductase catalytic subunit: sle_47390; nitrate reductase gamma subunit: sle_12460. Alternatively: Nitrate + Hydroquinone <=> Nitrite + Quinone + H2O (R09497, EC 1.7.5.1). Catalysed by nitrate reductase / nitrite oxidoreductase, alpha subunit: sle_12430; nitrate reductase / nitrite oxidoreductase, beta subunit: sle_12440; nitrate reductase gamma subunit: sle_12460.
(2) Nitrite => Ammonia. Ammonia + 3 NAD+ + 2 H2O <=> Nitrite + 3 NADH + 3 H+ (R00787, EC 1.7.1.15). Catalysed by nitrite reductase (NADH) large subunit: sle_47300; nitrite reductase (NADH) small subunit: sle_47290.

[Modules complete in this genome]
  Dissimilatory nitrate reduction, nitrate => ammonia (M00530)
